filtered-Reactions.tbl (DriesClose/Validation-PaRMMoSaHN): PWY2
Organism: an organism or community that the file does not name
3 reactions and 1 gene.

1. hydrogen-peroxide:hydrogen-peroxide oxidoreductase (rxn00006_c0), EC 1.11.1.6, 1.11.1.21
   2 H2O2 => 2 H2O + O2  (cytosol)
   Genes: BPNJPA_04560

2. methanol:hydrogen-peroxide oxidoreductase (rxn00427_c0), EC 1.11.1.6, 1.11.1.21
   H2O2 + Methanol => 2 H2O + Formaldehyde  (cytosol)
   Genes: BPNJPA_04560

3. Hydorogen-peroxide:hydrogen-peroxide oxidoreductase (rxn11962_c0), EC 1.11.1.6, 1.11.1.21
   4 O2 + 2 3-Hydroxyanthranilate => 2 H+ + 2 H2O2 + 2 O2- + Cinnavalininate  (cytosol)
   Genes: BPNJPA_04560